Faecalibacterium_prausnitzii_A2-165_SEED_model (Waschina/gapseqEval): Purine metabolism
Organism: Faecalibacterium prausnitzii
43 reactions and 29 genes.
The model file names no subsystems; reactions are grouped by the subsystem or pathway that their identifiers have in BiGG, VMH, KEGG or MetaCyc, so a group may be only a fragment of its pathway.

- H2O + Guanosine 3',5'-bis(diphosphate) => PPi + GDP in the cytosol_0. guanosine 3 5 bisdiphosphate 3 diphosphohydrolase (EC 3.1.7.2), encoded by fig|411483.3.peg.1333.
- ATP + AMP + H+ <=> 2 ADP in the cytosol_0. ATP:AMP phosphotransferase (EC 2.7.4.3), encoded by fig|411483.3.peg.2227.
- H2O + dGMP => Phosphate + Deoxyguanosine in the cytosol_0. 2'-Deoxyguanosine 5'-monophosphate phosphohydrolase (EC 3.1.3.5), encoded by fig|411483.3.peg.2484 or fig|411483.3.peg.1491.
- Phosphate + Deoxyguanosine <=> Guanine + deoxyribose-1-phosphate in the cytosol_0. Deoxyguanosine:orthophosphate ribosyltransferase (EC 2.4.2.1, 2.4.2.4), encoded by fig|411483.3.peg.572.
- Phosphate + Guanosine <=> Guanine + Ribose 1-phosphate in the cytosol_0. guanosine phosphate alpha D ribosyltransferase (EC 2.4.2.1, 2.4.2.15), encoded by fig|411483.3.peg.572.
- PRPP + Guanine => PPi + H+ + GMP in the cytosol_0. GMP diphosphate 5 phospho alpha D ribosyltransferase (EC 2.4.2.22, 2.4.2.7, 2.4.2.8), encoded by fig|411483.3.peg.822.
- H2O + GMP => Phosphate + Guanosine in the cytosol_0. Guanosine 5'-monophosphate phosphohydrolase (EC 3.1.3.5), encoded by fig|411483.3.peg.1491 or fig|411483.3.peg.2484.
- ATP + H+ + GMP <=> ADP + GDP in the cytosol_0. ATP GMP phosphotransferase (EC 2.7.4.8), encoded by fig|411483.3.peg.1519 or fig|411483.3.peg.1519.
- Phosphate + Inosine <=> HYXN + Ribose 1-phosphate in the cytosol_0. inosine phosphate alpha D ribosyltransferase (EC 2.4.2.1, 2.4.2.15), encoded by fig|411483.3.peg.572.
- PRPP + HYXN => PPi + H+ + IMP in the cytosol_0. IMP diphosphate phospho D ribosyltransferase (EC 2.4.2.8), encoded by fig|411483.3.peg.822.
- GTP + L-Aspartate + IMP => Phosphate + GDP + 2 H+ + Adenylosuccinate in the cytosol_0. IMP:L-aspartate ligase (GDP-forming) (EC 6.3.4.4), encoded by fig|411483.3.peg.2377.
- Adenylosuccinate <=> AMP + Fumarate in the cytosol_0. N6 1 2 dicarboxyethylAMP AMP lyase fumarate forming (EC 4.3.2.2), encoded by fig|411483.3.peg.1375 or fig|411483.3.peg.1375.
- SAICAR <=> H+ + Fumarate + AICAR in the cytosol_0. 1 5 Phosphoribosyl 5 amino 4 N succinocarboxamide imidazole AMP lyase (EC 4.3.2.2), encoded by fig|411483.3.peg.1375 or fig|411483.3.peg.1375.
- 10-Formyltetrahydrofolate + AICAR <=> Tetrahydrofolate + FAICAR in the cytosol_0. 10 Formyltetrahydrofolate 5 phosphoribosyl 5 amino 4 imidazolecarboxamide formyltransferase (EC 2.1.2.3), encoded by fig|411483.3.peg.1370 and fig|411483.3.peg.1371.
- 10-Formyltetrahydrofolate + GAR <=> H+ + Tetrahydrofolate + N-Formyl-GAR in the cytosol_0. 10 Formyltetrahydrofolate 5 phosphoribosylglycinamide formyltransferase (EC 2.1.2.2), encoded by fig|411483.3.peg.1369 or fig|411483.3.peg.1369.
- H2O + ATP + L-Glutamine + N-Formyl-GAR => ADP + Phosphate + L-Glutamate + H+ + 5'-Phosphoribosylformylglycinamidine in the cytosol_0. 5 Phosphoribosylformylglycinamide L glutamine amido ligase ADP forming (EC 6.3.5.3), encoded by unknown gene and (fig|411483.3.peg.1374 or fig|411483.3.peg.1373) and (fig|411483.3.peg.1373 or fig|411483.3.peg.1374).
- ATP + 5'-Phosphoribosylformylglycinamidine <=> ADP + Phosphate + H+ + AIR in the cytosol_0. 2 Formamido N1 5 phosphoribosylacetamidine cyclo ligase ADP forming (EC 6.3.3.1), encoded by fig|411483.3.peg.1368 or fig|411483.3.peg.1368.
- H2O + IMP <=> FAICAR in the cytosol_0. IMP 1,2-hydrolase (decyclizing) (EC 2.1.2.3, 3.5.4.10), encoded by fig|411483.3.peg.1371 and fig|411483.3.peg.1370.
- H2O + IMP => Phosphate + Inosine in the cytosol_0. Inosine 5'-monophosphate phosphohydrolase (EC 3.1.3.5, 3.1.3.99), encoded by fig|411483.3.peg.2484 or fig|411483.3.peg.1491.
- H2O + NAD + IMP <=> NADH + H+ + XMP in the cytosol_0. IMP:NAD+ oxidoreductase (EC 1.1.1.205), encoded by fig|411483.3.peg.1067.
- H2O + XMP => Phosphate + Xanthosine in the cytosol_0. Xanthosine 5'-phosphate phosphohydrolase (EC 3.1.3.5), encoded by fig|411483.3.peg.2484 or fig|411483.3.peg.1491.
- Phosphate + Xanthosine <=> XAN + Ribose 1-phosphate in the cytosol_0. Xanthosine:orthophosphate ribosyltransferase (EC 2.4.2.-, 2.4.2.1), encoded by fig|411483.3.peg.572.
- PRPP + XAN => PPi + H+ + XMP in the cytosol_0. XMP:pyrophosphate phosphoribosyltransferase (EC 2.4.2.22, 2.4.2.8), encoded by fig|411483.3.peg.822 or fig|411483.3.peg.2538.
- Phosphate + Adenosine <=> Adenine + Ribose 1-phosphate in the cytosol_0. Adenosine phosphate alpha D ribosyltransferase (EC 2.4.2.1), encoded by fig|411483.3.peg.572.
- H2O + H+ + Adenine => NH3 + HYXN in the cytosol_0. Adenine aminohydrolase (EC 3.5.4.2), encoded by fig|411483.3.peg.1452 or fig|411483.3.peg.1451.
- Phosphate + Deoxyinosine <=> HYXN + deoxyribose-1-phosphate in the cytosol_0. Deoxyinosine:orthophosphate ribosyltransferase (EC 2.4.2.1, 2.4.2.4), encoded by fig|411483.3.peg.572.
- Phosphate + Deoxyadenosine <=> Adenine + deoxyribose-1-phosphate in the cytosol_0. Deoxyadenosine:orthophosphate ribosyltransferase (EC 2.4.2.1), encoded by fig|411483.3.peg.572.
- PRPP + Adenine => PPi + AMP + H+ in the cytosol_0. AMP diphosphate phospho D ribosyltransferase (EC 2.4.2.7, 2.4.2.8), encoded by fig|411483.3.peg.1318.
- Phosphate + Urate-3-ribonucleoside <=> Urate + Ribose 1-phosphate in the cytosol_0. urate 3 ribonucleoside phosphate D ribosyltransferase (EC 2.4.2.16), encoded by fig|411483.3.peg.565.
- GTP + trdrd => H2O + dGTP + trdox in the cytosol_0. 2 Deoxyguanosine 5 triphosphate oxydized thioredoxin 2 oxidoreductase (EC 1.17.4.2), encoded by fig|411483.3.peg.2185.
- H2O + L-Glutamine + PRPP => PPi + L-Glutamate + H+ + 5-Phosphoribosylamine in the cytosol_0. 5 phosphoribosylamine diphosphate phospho alpha D ribosyltransferase glutamate amidating (EC 2.4.2.14), encoded by fig|411483.3.peg.1367.
- ATP + Glycine + 5-Phosphoribosylamine => ADP + Phosphate + H+ + GAR in the cytosol_0. 5-Phospho-D-ribosylamine:glycine ligase (ADP-forming) (EC 6.3.4.13), encoded by fig|411483.3.peg.1372.
- H2O + AMP => Phosphate + Adenosine in the cytosol_0. Adenosine 5'-monophosphate phosphohydrolase (EC 3.1.3.5), encoded by fig|411483.3.peg.2484 or fig|411483.3.peg.1491.
- ATP + H+ + dGMP <=> ADP + dGDP in the cytosol_0. ATP:(d)GMP phosphotransferase (EC 2.7.4.12, 2.7.4.8), encoded by fig|411483.3.peg.1519 or fig|411483.3.peg.1519.
- ATP + L-Aspartate + 5'-Phosphoribosyl-4-carboxy-5-aminoimidazole => ADP + Phosphate + H+ + SAICAR in the cytosol_0. 1 5 Phosphoribosyl 5 amino 4 carboxyimidazole L aspartate ligase ADP forming (EC 6.3.2.6), encoded by fig|411483.3.peg.359 or fig|411483.3.peg.1368.
- H2O + ADPribose => AMP + 2 H+ + ribose-5-phosphate in the cytosol_0. ADPribose ribophosphohydrolase (EC 3.6.1.-, 3.6.1.13, 3.6.1.21), encoded by fig|411483.3.peg.215.
- ATP + GTP <=> AMP + 2 H+ + Guanosine 5'-triphosphate,3'-diphosphate in the cytosol_0. ATP GTP 3 diphosphotransferase (EC 2.7.6.5), encoded by fig|411483.3.peg.1333 or fig|411483.3.peg.440.
- ATP => PPi + H+ + cAMP in the cytosol_0. ATP diphosphate lyase cyclizing 3 5 cyclic AMP forming (EC 4.6.1.1), encoded by fig|411483.3.peg.1825 or fig|411483.3.peg.1825.
- ATP + H+ + dAMP <=> ADP + dADP in the cytosol_0. ATP dAMP phosphotransferase (EC 2.7.4.11, 2.7.4.3), encoded by fig|411483.3.peg.2227.
- H2O + dAMP => Phosphate + Deoxyadenosine in the cytosol_0. 2'-Deoxyadenosine 5'-monophosphate phosphohydrolase (EC 3.1.3.5), encoded by fig|411483.3.peg.1491 or fig|411483.3.peg.2484.
- H2O + 5-Hydroxyisourate => H+ + 5-Hydroxy-2-oxo-4-ureido-2,5-dihydro-1H-imidazole-5-carboxylate in the cytosol_0. 5-Hydroxyisourate amidohydrolase (EC 3.5.2.17), encoded by fig|411483.3.peg.290.
- 5-Hydroxy-2-oxo-4-ureido-2,5-dihydro-1H-imidazole-5-carboxylate => CO2 + (R)-Allantoin in the cytosol_0. rxn04457, encoded by unknown gene.
- ATP + trdrd => H2O + dATP + trdox in the cytosol_0. 2 Deoxyadenosine 5 triphosphate oxydized thioredoxin 2 oxidoreductase (EC 1.17.4.2), encoded by fig|411483.3.peg.2185.